One subsystem of KBase model GCF_001307545.1, a genome-scale metabolic model of Mycolicibacterium fortuitum: 26 reactions and 83 genes.
The model file names no subsystems; reactions are grouped by the subsystem or pathway that their identifiers have in BiGG, VMH, KEGG or MetaCyc, so a group may be only a fragment of its pathway.

1. (2S,3S)-3-hydroxy-2-methylbutanoyl-CoA:NAD+ oxidoreductase, EC 1.1.1.178, 1.1.1.35
   NAD + 2-methyl-3-hydroxy-butyryl-CoA ⇌ NADH + H+ + 2-Methylacetoacetyl-CoA  (cytosol)
   Genes: XA26_RS05450 and XA26_RS22525 and XA26_RS25525 and XA26_RS09720 and XA26_RS20835 and XA26_RS01995 and XA26_RS00530 and XA26_RS00770
   KEGG R04203

2. acetyl-CoA:propanoyl-CoA 2-C-acetyltransferase, EC 2.3.1.16, 2.3.1.9
   Acetyl-CoA + Propionyl-CoA ⇌ CoA + 2-Methylacetoacetyl-CoA  (cytosol)
   Genes: XA26_RS05445 or (XA26_RS22980 and XA26_RS20830 and XA26_RS10745 and XA26_RS09760 and XA26_RS22585 and XA26_RS23065 and XA26_RS21150 and XA26_RS12445 and XA26_RS20540 and XA26_RS25945 and XA26_RS13750 and XA26_RS01560 and XA26_RS06180 and XA26_RS20640)
   KEGG R00927

3. 2-methylpropanoyl-CoA:enzyme N6-(dihydrolipoyl)lysine S-(2-methylpropanoyl)transferase, EC 2.3.1.168
   Dihydrolipoamide + Isobutyryl-CoA ⇌ CoA + S-(2-Methylpropionyl)-dihydrolipoamide  (cytosol)
   Genes: XA26_RS20110 and XA26_RS18295
   KEGG R02662

4. rxn07431, EC 1.2.4.4
   Lipoamide + 2-Methyl-1-hydroxypropyl-TPP ⇌ TPP + S-(2-Methylpropionyl)-dihydrolipoamide  (cytosol)
   Genes: XA26_RS11865 and XA26_RS20120 and XA26_RS20115
   KEGG R07600

5. rxn07434, EC 1.2.4.4
   TPP + H+ + 3MOP → CO2 + 2-Methyl-1-hydroxybutyl-TPP  (cytosol)
   Genes: XA26_RS20115 and XA26_RS20120 and XA26_RS11865
   KEGG R07603

6. rxn07435, EC 1.2.4.4
   Lipoamide + 2-Methyl-1-hydroxybutyl-TPP ⇌ TPP + S-(2-Methylbutanoyl)-dihydrolipoamide-E  (cytosol)
   Genes: XA26_RS11865 and XA26_RS20120 and XA26_RS20115
   KEGG R07604

7. rxn07433, EC 1.2.4.4
   Lipoamide + 3-Methyl-1-hydroxybutyl-TPP ⇌ TPP + S-(3-Methylbutanoyl)-dihydrolipoamide-E  (cytosol)
   Genes: XA26_RS11865 and XA26_RS20120 and XA26_RS20115
   KEGG R07602

8. rxn07430, EC 1.2.4.4
   TPP + H+ + 3-Methyl-2-oxobutanoate → CO2 + 2-Methyl-1-hydroxypropyl-TPP  (cytosol)
   Genes: XA26_RS11865 and XA26_RS20120 and XA26_RS20115
   KEGG R07599

9. rxn07432, EC 1.2.4.4
   TPP + H+ + 4MOP → CO2 + 3-Methyl-1-hydroxybutyl-TPP  (cytosol)
   Genes: XA26_RS20115 and XA26_RS20120 and XA26_RS11865
   KEGG R07601

10. 3-methylbutanoyl-CoA:enzyme N6-(dihydrolipoyl)lysine S-(3-methylbutanoyl)transferase, EC 2.3.1.168
   Dihydrolipoamide + Isovaleryl-CoA ⇌ CoA + S-(3-Methylbutanoyl)-dihydrolipoamide-E  (cytosol)
   Genes: XA26_RS18295 and XA26_RS20110
   KEGG R04097

11. (S)-2-methylbutanoyl-CoA:enzyme N6-(dihydrolipoyl)lysine S-(2-methylbutanoyl)transferase, EC 2.3.1.168
   Dihydrolipoamide + 2-Methylbutyryl-CoA ⇌ CoA + S-(2-Methylbutanoyl)-dihydrolipoamide-E  (cytosol)
   Genes: XA26_RS20110 and XA26_RS18295
   KEGG R03174

12. (S)-3-Hydroxy-3-methylglutaryl-CoA hydro-lyase (trans-3-methylglutaconyl-CoA-forming), EC 4.2.1.18
   HMG-CoA ⇌ H2O + 3-Methylglutaconyl-CoA  (cytosol)
   Genes: XA26_RS24030
   KEGG R02085

13. 3-Methylcrotonoyl-CoA:carbon-dioxide ligase (ADP-forming), EC 6.4.1.4
   ATP + H2CO3 + Dimethylacryloyl-CoA ⇌ ADP + Phosphate + H+ + 3-Methylglutaconyl-CoA  (cytosol)
   Genes: (XA26_RS24020 and XA26_RS20140) or (XA26_RS24015 and XA26_RS20145 and XA26_RS08960)
   KEGG R04138

14. L-Isoleucine:2-oxoglutarate aminotransferase, EC 2.6.1.42
   2-Oxoglutarate + L-Isoleucine ⇌ L-Glutamate + 3MOP  (cytosol)
   Genes: XA26_RS18260
   KEGG R02199

15. L-Valine:2-oxoglutarate aminotransferase, EC 2.6.1.42, 2.6.1.6
   2-Oxoglutarate + L-Valine ⇌ L-Glutamate + 3-Methyl-2-oxobutanoate  (cytosol)
   Genes: XA26_RS18260
   KEGG R01214

16. L-Leucine:2-oxoglutarate aminotransferase, EC 2.6.1.42, 2.6.1.6, 2.6.1.67
   2-Oxoglutarate + L-Leucine ⇌ L-Glutamate + 4MOP  (cytosol)
   Genes: XA26_RS18260
   KEGG R01090

17. L-leucine:NAD+ oxidoreductase(deaminating), EC 1.4.1.9
   H2O + NAD + L-Leucine ⇌ NADH + NH3 + H+ + 4MOP  (cytosol)
   Genes: XA26_RS25625
   KEGG R01088

18. L-Valine:NAD+ oxidoreductase(deaminating), EC 1.4.1.-, 1.4.1.23, 1.4.1.9
   H2O + NAD + L-Valine ⇌ NADH + NH3 + H+ + 3-Methyl-2-oxobutanoate  (cytosol)
   Genes: XA26_RS25625
   KEGG R01434

19. (S)-3-Hydroxyisobutyryl-CoA hydro-lyase, EC 4.2.1.17
   H2O + Methacrylyl-CoA ⇌ (S)-3-Hydroxyisobutyryl-CoA  (cytosol)
   Genes: (XA26_RS23000 and XA26_RS01025) or (XA26_RS10720 and XA26_RS06560 and XA26_RS22535 and XA26_RS22580 and XA26_RS07840 and XA26_RS08690 and XA26_RS20105 and XA26_RS06795 and XA26_RS18390 and XA26_RS01400 and XA26_RS14365 and XA26_RS28685 and XA26_RS08015 and XA26_RS09735 and XA26_RS11215 and XA26_RS20845 and XA26_RS20705 and XA26_RS10780 and XA26_RS03820 and XA26_RS23835 and XA26_RS09965 and XA26_RS04655 and XA26_RS10795 and XA26_RS16245 and XA26_RS05960 and XA26_RS06785 and XA26_RS10725 and XA26_RS12400 and XA26_RS10740 and XA26_RS27990 and XA26_RS09700 and XA26_RS09275 and XA26_RS04510)
   KEGG R04224

20. (S)-3-Hydroxyisobutyryl-CoA hydrolase, EC 3.1.2.4
   H2O + (S)-3-Hydroxyisobutyryl-CoA → CoA + H+ + 3-Hydroxyisobutyrate  (cytosol)
   Genes: XA26_RS22995
   KEGG R05064

21. (2S,3S)-3-Hydroxy-2-methylbutanoyl-CoA hydro-liase, EC 4.2.1.17
   2-methyl-3-hydroxy-butyryl-CoA ⇌ H2O + Tiglyl-CoA  (cytosol)
   Genes: (XA26_RS10720 and XA26_RS06560 and XA26_RS22535 and XA26_RS22580 and XA26_RS07840 and XA26_RS20105 and XA26_RS08690 and XA26_RS06795 and XA26_RS18390 and XA26_RS01400 and XA26_RS14365 and XA26_RS28685 and XA26_RS08015 and XA26_RS09735 and XA26_RS11215 and XA26_RS20845 and XA26_RS20705 and XA26_RS10780 and XA26_RS03820 and XA26_RS23835 and XA26_RS09965 and XA26_RS04655 and XA26_RS10795 and XA26_RS16245 and XA26_RS05960 and XA26_RS06785 and XA26_RS10725 and XA26_RS12400 and XA26_RS10740 and XA26_RS27990 and XA26_RS09700 and XA26_RS09275 and XA26_RS04510) or XA26_RS05450
   KEGG R04204

22. Branched-chain acyl-CoA dehydrogenase, EC 1.3.99.12
   FADH2 + Tiglyl-CoA → FAD + H+ + 2-Methylbutyryl-CoA  (cytosol)
   Genes: XA26_RS07275 or XA26_RS10130

23. Methylmalonyl-CoA epimerase, EC 5.1.99.1
   L-methylmalonyl-CoA ⇌ D-methylmalonyl-CoA  (cytosol)
   Genes: XA26_RS21155
   KEGG R02765

24. 3-Methylbutanoyl-CoA:(acceptor) 2,3-oxidoreductase, EC 1.3.8.4, 1.3.99.10, 1.3.99.3
   FADH2 + Dimethylacryloyl-CoA → FAD + H+ + Isovaleryl-CoA  (cytosol)
   Genes: XA26_RS10070 and XA26_RS10335 and XA26_RS20135 and XA26_RS24025 and XA26_RS24010
   KEGG R04095

25. L-Alanine:3-oxopropanoate aminotransferase, EC 2.6.1.18
   L-Alanine + 3-Oxo-2-methylpropanoate ⇌ Pyruvate + L-3-Amino-isobutyrate  (cytosol)
   Genes: XA26_RS08470
   KEGG R04187

26. (R)-Methylmalonyl-CoA CoA-carbonylmutase, EC 5.4.99.2
   L-methylmalonyl-CoA ⇌ Succinyl-CoA  (cytosol)
   Genes: XA26_RS20885 and XA26_RS14475
   KEGG R00833

Genes: XA26_RS11865, XA26_RS20120, XA26_RS20115, XA26_RS22995, XA26_RS07275, XA26_RS10130, XA26_RS05450, XA26_RS22525, XA26_RS25525, XA26_RS09720, XA26_RS20835, XA26_RS01995, XA26_RS00530, XA26_RS00770, XA26_RS20110, XA26_RS18295, XA26_RS24030, XA26_RS18260, XA26_RS25625, XA26_RS23000, XA26_RS01025, XA26_RS10720, XA26_RS06560, XA26_RS22535, XA26_RS22580, XA26_RS07840, XA26_RS08690, XA26_RS20105, XA26_RS06795, XA26_RS18390, XA26_RS01400, XA26_RS14365, XA26_RS28685, XA26_RS08015, XA26_RS09735, XA26_RS11215, XA26_RS20845, XA26_RS20705, XA26_RS10780, XA26_RS03820, XA26_RS23835, XA26_RS09965, XA26_RS04655, XA26_RS10795, XA26_RS16245, XA26_RS05960, XA26_RS06785, XA26_RS10725, XA26_RS12400, XA26_RS10740, XA26_RS27990, XA26_RS09700, XA26_RS09275, XA26_RS04510, XA26_RS21155, XA26_RS10070, XA26_RS10335, XA26_RS20135, XA26_RS24025, XA26_RS24010, XA26_RS08470, XA26_RS20885, XA26_RS14475, XA26_RS24020, XA26_RS20140, XA26_RS24015, XA26_RS20145, XA26_RS08960, XA26_RS05445, XA26_RS22980, XA26_RS20830, XA26_RS10745, XA26_RS09760, XA26_RS22585, XA26_RS23065, XA26_RS21150, XA26_RS12445, XA26_RS20540, XA26_RS25945, XA26_RS13750, XA26_RS01560, XA26_RS06180, XA26_RS20640

Subsystem: Valine, leucine and isoleucine degradation